AGORA2 Bacillus mycoides AH621: Glycerophospholipid metabolism (part 2 of 2)
Organism: Bacillus mycoides AH621
198 reactions and 80 genes.

99. isotetradecanoyl-CDPdiacylglycerolsn-glycerol-3-phosphate 3-phosphatidyltransferase (PGSAI14), EC 2.7.8.5
   CDP-1,2-diisotetradecanoylglycerol (12-methyl-tridecanoyl, iso-C14) + Glycerol 3-phosphate -> CMP + H+ + Phosphatidylglycerophosphate (12-methyltridecanoyl, iso-C14)  (cytosol)
   Genes: BCERE0007_RS17335 or WP_002014596.1

100. isotetradecanoyl-Phosphatidylglycerophosphate phosphohydrolase (PGPPI14), EC 3.1.3.27
   H2O + Phosphatidylglycerophosphate (12-methyltridecanoyl, iso-C14) -> Phosphatidylglycerol (12-methyltridecanoyl, iso-C14) + phosphate  (cytosol)
   Genes: WP_002015902.1 or (BCERE0007_RS10290 or BCERE0007_RS21905 or BCERE0007_RS06100)

101. isotetradecanoyl-CDPdiacylglycerol-serine O-phosphatidyltransferase (PSSAI14), EC 2.7.8.8
   CDP-1,2-diisotetradecanoylglycerol (12-methyl-tridecanoyl, iso-C14) + L-serine -> CMP + H+ + Phosphatidylserine (12-methyl-tridecanoyl, iso-C14)  (cytosol)
   Genes: WP_002136532.1 or WP_002011698.1 or BCERE0007_RS06805 or BCERE0007_RS12495 or WP_033716054.1 or BCERE0007_RS26105

102. isotetradecanoyl-phosphatidylserine decarboxylase (PSDI14), EC 4.1.1.65
   H+ + Phosphatidylserine (12-methyl-tridecanoyl, iso-C14) -> CO2 + Phosphatidylethanolamine (12-methyl-tridecanoyl, iso-C14)  (cytosol)
   Genes: BCERE0007_RS19985

103. isopentadecanoyl-glycerol-3-phosphate O-acyltransferase (G3PATI15), EC 2.3.1.15
   Glycerol 3-phosphate + H+ + fa3coa,Iso-C15:0 CoA Isopentadecanoyl-CoA -> 1-isopentadecanoyl-sn-glycerol 3-phosphate (13-methyl-tetradecanoyl, iso-C15) + CoA  (cytosol)
   Genes: (WP_002085555.1 or WP_002014306.1) or (BCERE0007_RS16265 and BCERE0007_RS16985)

104. isopentadecanoyl-1-acylglycerol-3-phosphate O-acyltransferase (ACOAAGPATI15), EC 2.3.1.51
   1-isopentadecanoyl-sn-glycerol 3-phosphate (13-methyl-tetradecanoyl, iso-C15) + fa3coa,Iso-C15:0 CoA Isopentadecanoyl-CoA -> CoA + H+ + 1,2-diisopentadecanoyl-sn-glycerol 3-phosphate (13-methyl-tetradecanoyl, iso-C15)  (cytosol)
   Genes: WP_002091412.1 or BCERE0007_RS00990 or BCERE0007_RS10220

105. isopentadecanoyl-phosphatidate cytidylyltransferase (DASYNI15), EC 2.7.7.41
   CTP + H+ + 1,2-diisopentadecanoyl-sn-glycerol 3-phosphate (13-methyl-tetradecanoyl, iso-C15) -> CDP-1,2-diisopentadecanoylglycerol (13-methyl-tetradecanoyl, iso-C15) + Diphosphate  (cytosol)
   Genes: WP_002088171.1 or BCERE0007_RS17140

106. isopentadecanoyl-CDPdiacylglycerolsn-glycerol-3-phosphate 3-phosphatidyltransferase (PGSAI15), EC 2.7.8.5
   CDP-1,2-diisopentadecanoylglycerol (13-methyl-tetradecanoyl, iso-C15) + Glycerol 3-phosphate -> CMP + H+ + Phosphatidylglycerophosphate (13-methyltetradecanoyl, iso-C15)  (cytosol)
   Genes: BCERE0007_RS17335 or WP_002014596.1

107. isopentadecanoyl-Phosphatidylglycerophosphate phosphohydrolase (PGPPI15), EC 3.1.3.27
   H2O + Phosphatidylglycerophosphate (13-methyltetradecanoyl, iso-C15) -> Phosphatidylglycerol (13-methyltetradecanoyl, iso-C15) + phosphate  (cytosol)
   Genes: WP_002015902.1 or (BCERE0007_RS06100 or BCERE0007_RS10290 or BCERE0007_RS21905)

108. isopentadecanoyl-CDPdiacylglycerol-serine O-phosphatidyltransferase (PSSAI15), EC 2.7.8.8
   CDP-1,2-diisopentadecanoylglycerol (13-methyl-tetradecanoyl, iso-C15) + L-serine -> CMP + H+ + Phosphatidylserine (13-methyl-tetradecanoyl, iso-C15)  (cytosol)
   Genes: WP_033716054.1 or BCERE0007_RS26105 or BCERE0007_RS06805 or BCERE0007_RS12495 or WP_002136532.1 or WP_002011698.1

109. isopentadecanoyl-phosphatidylserine decarboxylase (PSDI15), EC 4.1.1.65
   H+ + Phosphatidylserine (13-methyl-tetradecanoyl, iso-C15) -> CO2 + Phosphatidylethanolamine (13-methyl-tetradecanoyl, iso-C15)  (cytosol)
   Genes: BCERE0007_RS19985

110. isohexadecanoyl-glycerol-3-phosphate O-acyltransferase (G3PATI16), EC 2.3.1.15
   Glycerol 3-phosphate + H+ + fa6coa,Iso-C16:0 CoA Isohexadecanoyl-CoA -> 1-isohexadecanoyl-sn-glycerol 3-phosphate (14-methyl-pentadecanoyl, iso-C16) + CoA  (cytosol)
   Genes: (WP_002014306.1 or WP_002085555.1) or (BCERE0007_RS16985 and BCERE0007_RS16265)

111. isohexadecanoyl-1-acylglycerol-3-phosphate O-acyltransferase (ACOAAGPATI16), EC 2.3.1.51
   1-isohexadecanoyl-sn-glycerol 3-phosphate (14-methyl-pentadecanoyl, iso-C16) + fa6coa,Iso-C16:0 CoA Isohexadecanoyl-CoA -> CoA + H+ + 1,2-diisohexadecanoyl-sn-glycerol 3-phosphate (14-methyl-pentadecanoyl, iso-C16)  (cytosol)
   Genes: BCERE0007_RS00990 or WP_002091412.1 or BCERE0007_RS10220

112. isohexadecanoyl-phosphatidate cytidylyltransferase (DASYNI16), EC 2.7.7.41
   CTP + H+ + 1,2-diisohexadecanoyl-sn-glycerol 3-phosphate (14-methyl-pentadecanoyl, iso-C16) -> CDP-1,2-diisohexadecanoylglycerol (14-methyl-pentadecanoyl, iso-C16) + Diphosphate  (cytosol)
   Genes: WP_002088171.1 or BCERE0007_RS17140

113. isohexadecanoyl-CDPdiacylglycerolsn-glycerol-3-phosphate 3-phosphatidyltransferase (PGSAI16), EC 2.7.8.5
   CDP-1,2-diisohexadecanoylglycerol (14-methyl-pentadecanoyl, iso-C16) + Glycerol 3-phosphate -> CMP + H+ + Phosphatidylglycerophosphate (14-methylpentadecanoyl, iso-C16)  (cytosol)
   Genes: WP_002014596.1 or BCERE0007_RS17335

114. isohexadecanoyl-Phosphatidylglycerophosphate phosphohydrolase (PGPPI16), EC 3.1.3.27
   H2O + Phosphatidylglycerophosphate (14-methylpentadecanoyl, iso-C16) -> Phosphatidylglycerol (14-methylpentadecanoyl, iso-C16) + phosphate  (cytosol)
   Genes: WP_002015902.1 or (BCERE0007_RS06100 or BCERE0007_RS21905 or BCERE0007_RS10290)

115. isohexadecanoyl-CDPdiacylglycerol-serine O-phosphatidyltransferase (PSSAI16), EC 2.7.8.8
   CDP-1,2-diisohexadecanoylglycerol (14-methyl-pentadecanoyl, iso-C16) + L-serine -> CMP + H+ + Phosphatidylserine (14-methyl-pentadecanoyl, iso-C16)  (cytosol)
   Genes: WP_033716054.1 or BCERE0007_RS26105 or WP_002011698.1 or WP_002136532.1 or BCERE0007_RS12495 or BCERE0007_RS06805

116. isohexadecanoyl-phosphatidylserine decarboxylase (PSDI16), EC 4.1.1.65
   H+ + Phosphatidylserine (14-methyl-pentadecanoyl, iso-C16) -> CO2 + Phosphatidylethanolamine (14-methyl-pentadecanoyl, iso-C16)  (cytosol)
   Genes: BCERE0007_RS19985

117. isoheptadecanoyl-glycerol-3-phosphate O-acyltransferase (G3PATI17), EC 2.3.1.15
   Glycerol 3-phosphate + fa11coa, Iso-C17:0 CoA Isoheptadecanoyl-CoA -> 1-isoheptadecanoyl-sn-glycerol 3-phosphate (15-methyl-hexadecanoyl, iso-C17) + CoA  (cytosol)
   Genes: (WP_002014306.1 or WP_002085555.1) or (BCERE0007_RS16265 and BCERE0007_RS16985)

118. isoheptadecanoyl-1-acylglycerol-3-phosphate O-acyltransferase (ACOAAGPATI17), EC 2.3.1.51
   1-isoheptadecanoyl-sn-glycerol 3-phosphate (15-methyl-hexadecanoyl, iso-C17) + fa11coa, Iso-C17:0 CoA Isoheptadecanoyl-CoA -> CoA + 1,2-diisoheptadecanoyl-sn-glycerol 3-phosphate (15-methyl-hexadecanoyl, iso-C17)  (cytosol)
   Genes: BCERE0007_RS10220 or BCERE0007_RS00990 or WP_002091412.1

119. isoheptadecanoyl-phosphatidate cytidylyltransferase (DASYNI17), EC 2.7.7.41
   CTP + H+ + 1,2-diisoheptadecanoyl-sn-glycerol 3-phosphate (15-methyl-hexadecanoyl, iso-C17) -> CDP-1,2-diisoheptadecanoylglycerol (15-methyl-hexadecanoyl, iso-C17) + Diphosphate  (cytosol)
   Genes: WP_002088171.1 or BCERE0007_RS17140

120. isoheptadecanoyl-CDPdiacylglycerolsn-glycerol-3-phosphate 3-phosphatidyltransferase (PGSAI17), EC 2.7.8.5
   CDP-1,2-diisoheptadecanoylglycerol (15-methyl-hexadecanoyl, iso-C17) + Glycerol 3-phosphate -> CMP + H+ + Phosphatidylglycerophosphate (15-methyl-hexadecanoyl, iso-C17)  (cytosol)
   Genes: BCERE0007_RS17335 or WP_002014596.1

121. isoheptadecanoyl-Phosphatidylglycerophosphate phosphohydrolase (PGPPI17), EC 3.1.3.27
   H2O + Phosphatidylglycerophosphate (15-methyl-hexadecanoyl, iso-C17) -> Phosphatidylglycerol (15-methyl-hexadecanoyl, iso-C17) + phosphate  (cytosol)
   Genes: WP_002015902.1 or (BCERE0007_RS10290 or BCERE0007_RS21905 or BCERE0007_RS06100)

122. isoheptadecanoyl-CDPdiacylglycerol-serine O-phosphatidyltransferase (PSSAI17), EC 2.7.8.8
   CDP-1,2-diisoheptadecanoylglycerol (15-methyl-hexadecanoyl, iso-C17) + L-serine -> CMP + H+ + Phosphatidylserine (15-methyl-hexadecanoyl, iso-C17)  (cytosol)
   Genes: WP_002136532.1 or WP_002011698.1 or BCERE0007_RS12495 or BCERE0007_RS06805 or BCERE0007_RS26105 or WP_033716054.1

123. isoheptadecanoyl-phosphatidylserine decarboxylase (PSDI17), EC 4.1.1.65
   H+ + Phosphatidylserine (15-methyl-hexadecanoyl, iso-C17) -> CO2 + Phosphatidylethanolamine (15-methyl-hexadecanoyl, iso-C17)  (cytosol)
   Genes: BCERE0007_RS19985

124. glycerol-3-phosphate cytidylyltransferase (G3PCT), EC 2.7.7.39
   CTP + Glycerol 3-phosphate + H+ -> CDPglycerol + Diphosphate  (cytosol)

125. Glycerol-3-Phosphate Dehydrogenase (NAD) (G3PD1), EC 1.1.1.94
   Glycerol 3-phosphate + NAD+ <-> Dihydroxyacetone phosphate + H+ + NADH  (cytosol)
   Genes: BCERE0007_RS07185 or BCERE0007_RS07185

126. Alkaline Phosphatase (ALKP), EC 3.1.3.1
   Dihydroxyacetone phosphate + H2O -> glycerone + phosphate  (cytosol)
   Genes: WP_002015786.1 or WP_002010780.1 or WP_002014319.1 or WP_002013970.1 or BCERE0007_RS20010 or WP_002010251.1 or WP_002015232.1 or WP_002143668.1 or BCERE0007_RS15045

127. Acyl-CoA:glycerone-phosphate O-acyltransferase (GPOAT)
   Acyl coenzyme A + Dihydroxyacetone phosphate <-> 1-acylglycerone 3-phosphate(2-) + CoA + H+  (cytosol)
   Genes: WP_002166389.1 or BCERE0007_RS25020

128. glycerol-3-phosphate dehydrogenase (NADP) (G3PD2), EC 1.1.1.94
   Glycerol 3-phosphate + NADP+ -> Dihydroxyacetone phosphate + H+ + NADPH  (cytosol)
   Genes: BCERE0007_RS07185 or BCERE0007_RS07185

129. glycerol-3-phosphate dehydrogenase (ubiquinone-8) (G3PD5), EC 1.1.99.5
   Glycerol 3-phosphate + Ubiquinone-8 -> Dihydroxyacetone phosphate + Ubiquinol-8  (cytosol)
   Genes: WP_002011813.1 or WP_002011108.1

130. glycerol-3-phosphate dehydrogenase (menaquinone-8) (G3PD6), EC 1.1.99.5
   Glycerol 3-phosphate + Menaquinone 8 -> Dihydroxyacetone phosphate + Menaquinol 8  (cytosol)
   Genes: BCERE0007_RS04885

131. glycerol-3-phosphate dehydrogenase (demethylmenaquinone-8) (G3PD7), EC 1.1.99.5
   2-Demethylmenaquinone 8 + Glycerol 3-phosphate -> 2-Demethylmenaquinol 8 + Dihydroxyacetone phosphate  (cytosol)
   Genes: BCERE0007_RS04885

132. glycerol 3 phosphate dehydrogenase FAD irreversible (G3PD8i)
   FAD + Glycerol 3-phosphate -> Dihydroxyacetone phosphate + FADH2  (cytosol)
   Genes: BCERE0007_RS04885 or (WP_002011108.1 or WP_002011813.1)

133. Phosphatidylserine syntase (n-C14:0) (PSSA140), EC 2.7.8.8
   CDP-1,2-ditetradecanoylglycerol + L-serine -> CMP + H+ + phosphatidylserine (ditetradecanoyl, n-C14:0)  (cytosol)
   Genes: WP_002136532.1 or WP_002011698.1 or BCERE0007_RS12495 or BCERE0007_RS06805 or BCERE0007_RS26105 or WP_033716054.1

134. Phosphatidylserine decarboxylase (n-C14:0) (PSD140), EC 4.1.1.65
   H+ + phosphatidylserine (ditetradecanoyl, n-C14:0) -> CO2 + phosphatidylethanolamine (ditetradecanoyl, n-C14:0)  (cytosol)
   Genes: BCERE0007_RS19985

135. anteisopentadecanoyl-UDP-glucosyltransferase (monoglucosyl) (AIPDUDPMG)
   1,2-Dianteisopentadecanoyl-sn-glycerol + UDPglucose <-> H+ + Monoglucosyl-1,2 dianteisopentadecanoylglycerol + UDP  (cytosol)
   Genes: BCERE0007_RS02275

136. anteisopentadecanoyl-UDP-glucosyltransferase (diglucosyl) (AIPDUDPG)
   Monoglucosyl-1,2 dianteisopentadecanoylglycerol + UDPglucose <-> Diglucosyl-1,2 dianteisopentadecanoylglycerol + H+ + UDP  (cytosol)
   Genes: BCERE0007_RS02275

137. apolipoprotein N acyl transferase (APAT), EC 2.3.1.-
   Acetyl-CoA + H2O + 2,3,4,5-Tetrahydrodipicolinate <-> N Acetyl L 2 amino 6 oxopimelate + CoA  (cytosol)
   Genes: 526972.3.4737.peg

138. 6-carboxyhexanoate-CoA ligase (CHCOAL), EC 6.2.1.14
   ATP + CoA + Pimelate -> AMP + Pimeloyl-CoA + Diphosphate  (cytosol)

139. CTP:D-fructose-6-phosphate 1-phosphotransferase (CTPF6PT)
   CTP + D-Fructose 6-phosphate <-> CDP + D-Fructose 1,6-bisphosphate + H+  (cytosol)
   Genes: BCERE0007_RS00050 or BCERE0007_RS00045 or WP_002009621.1

140. diacylglycerol kinase (n-C12:0) (DAGK120), EC 2.7.1.107
   1,2-Diacyl-sn-glycerol (didodecanoyl, n-C12:0) + ATP -> ADP + H+ + 1,2-didodecanoyl-sn-glycerol 3-phosphate  (cytosol)
   Genes: WP_002143170.1 or WP_002010051.1 or BCERE0007_RS19805 or WP_002010525.1

141. diacylglycerol kinase (n-C14:0) (DAGK140), EC 2.7.1.107
   1,2-Diacyl-sn-glycerol (ditetradecanoyl, n-C14:0) + ATP -> ADP + H+ + 1,2-ditetradecanoyl-sn-glycerol 3-phosphate  (cytosol)
   Genes: WP_002143170.1 or WP_002010051.1 or WP_002010525.1 or BCERE0007_RS19805

142. diacylglycerol kinase (n-C14:1) (DAGK141), EC 2.7.1.107
   1,2-Diacyl-sn-glycerol (ditetradec-7-enoyl, n-C14:1) + ATP -> ADP + H+ + 1,2-ditetradec-7-enoyl-sn-glycerol 3-phosphate  (cytosol)
   Genes: WP_002143170.1 or WP_002010051.1 or WP_002010525.1 or BCERE0007_RS19805

143. diacylglycerol kinase (n-C16:0) (DAGK160), EC 2.7.1.107
   1,2-Diacyl-sn-glycerol (dihexadecanoyl, n-C16:0) + ATP -> ADP + H+ + 1,2-dihexadecanoyl-sn-glycerol 3-phosphate  (cytosol)
   Genes: WP_002143170.1 or WP_002010051.1 or BCERE0007_RS19805 or WP_002010525.1

144. diacylglycerol kinase (n-C16:1) (DAGK161), EC 2.7.1.107
   1,2-Diacyl-sn-glycerol (dihexadec-9-enoyl, n-C16:1) + ATP -> ADP + H+ + 1,2-dihexadec-9-enoyl-sn-glycerol 3-phosphate  (cytosol)
   Genes: BCERE0007_RS19805 or WP_002010525.1 or WP_002010051.1 or WP_002143170.1

145. diacylglycerol kinase (n-C18:0) (DAGK180), EC 2.7.1.107
   1,2-Diacyl-sn-glycerol (dioctadecanoyl, n-C18:0) + ATP -> ADP + H+ + 1,2-dioctadecanoyl-sn-glycerol 3-phosphate  (cytosol)
   Genes: WP_002143170.1 or WP_002010051.1 or BCERE0007_RS19805 or WP_002010525.1

146. diacylglycerol kinase (n-C18:1) (DAGK181), EC 2.7.1.107
   1,2-Diacyl-sn-glycerol (dioctadec-11-enoyl, n-C18:1) + ATP -> ADP + H+ + 1,2-dioctadec-11-enoyl-sn-glycerol 3-phosphate  (cytosol)
   Genes: WP_002010525.1 or BCERE0007_RS19805 or WP_002010051.1 or WP_002143170.1

147. Ethanolamine-Phosphate Cytidylyltransferase (EPCTX), EC 2.7.7.14
   (2-Aminoethyl)phosphonate + CTP + H+ -> CMP-2-aminoethylphosphonate + Diphosphate  (cytosol)
   Genes: BCERE0007_RS19955

148. Glycerophosphodiester Phosphodiesterase (Glycerophosphocholine) (GPDDA1), EC 3.1.4.2, 3.1.4.46
   sn-Glycero-3-phosphocholine + H2O -> Choline + Glycerol 3-phosphate + H+  (cytosol)
   Genes: (WP_002167077.1 or BCERE0007_RS19405 or BCERE0007_RS02730 or WP_002165701.1 or BCERE0007_RS24865) or BCERE0007_RS12295

149. Choline dehydrogenase (NADP) (CHOLDH)
   Choline + NADP+ <-> betaine aldehyde + H+ + NADPH  (cytosol)
   Genes: WP_002013180.1 or BCERE0007_RS12220 or WP_002014240.1 or WP_002165322.1 or WP_002165894.1 or BCERE0007_RS20125 or BCERE0007_RS10470

150. Phosphatidylcholine:Sterol O-Acyltransferase (HMR_0634), EC 2.3.1.43
   cholesterol + Phosphatidylcholine -> lysophosphatidylcholine + cholesterol ester  (cytosol)
   Genes: BCERE0007_RS18975 or WP_033715914.1

151. Lysolecithin 2,3-acylmutase (LPCHOL23AM)
   2-Acyl-Sn-Glycero-3-Phosphocholine <-> lysophosphatidylcholine  (cytosol)
   Genes: BCERE0007_RS00795 or WP_002139928.1

152. Lysoplasmalogen Ethanolamine Phosphohydrolase (HMR_7606), EC 3.1.4.38
   1-(1-Alkenyl)-Sn-Glycero-3-Phosphoethanolamine + H2O -> 1-(1-Alkenyl)-Sn-Glycerol + O-phosphonatoethanaminium(1-) + H+  (cytosol)
   Genes: WP_002010566.1

153. Phosphoethanolamine Cytidyltransferase (PETHCT), EC 2.7.7.14
   CTP + O-phosphonatoethanaminium(1-) + H+ -> CDP-ethanolamine(1-) + Diphosphate  (cytosol)
   Genes: BCERE0007_RS19955

154. Alkyl Acylglycerol Phosphoethanolamine Transferase (AGLPET)
   1-alkyl 2-acylglycerol + CDP-ethanolamine(1-) + H+ -> 1-alkyl 2-acylglycerol 3-phosphoethanolamine + CMP + H2O  (cytosol)
   Genes: BCERE0007_RS17890 or WP_002014738.1

155. anteisoheptadecanoyl-Diacylglycerol kinase (IAHDGK), EC 2.7.1.107
   1,2-Dianteisoheptadecanoyl-sn-glycerol + ATP -> ADP + H+ + 1,2-dianteisoheptadecanoyl-sn-glycerol 3-phosphate (14-methyl-hexadecanoyl, anteiso-C17)  (cytosol)
   Genes: WP_002143170.1 or WP_002010051.1 or WP_002010525.1 or BCERE0007_RS19805

156. anteisopentadecanoyl-Diacylglycerol kinase (IAPDGK), EC 2.7.1.107
   1,2-Dianteisopentadecanoyl-sn-glycerol + ATP -> ADP + H+ + 1,2-dianteisopentadecanoyl-sn-glycerol 3-phosphate (12-methyl-tetradecanoyl, anteiso-C15)  (cytosol)
   Genes: WP_002010525.1 or BCERE0007_RS19805 or WP_002010051.1 or WP_002143170.1

157. isoheptadecanoyl-Diacylglycerol kinase (IHDGK), EC 2.7.1.107
   1,2-Diisoheptadecanoyl-sn-glycerol + ATP -> ADP + H+ + 1,2-diisoheptadecanoyl-sn-glycerol 3-phosphate (15-methyl-hexadecanoyl, iso-C17)  (cytosol)
   Genes: WP_002010525.1 or BCERE0007_RS19805 or WP_002010051.1 or WP_002143170.1

158. isohexadecanoyl-Diacylglycerol kinase (IHXDGK), EC 2.7.1.107
   1,2-Diisohexadecanoyl-sn-glycerol + ATP -> ADP + H+ + 1,2-diisohexadecanoyl-sn-glycerol 3-phosphate (14-methyl-pentadecanoyl, iso-C16)  (cytosol)
   Genes: BCERE0007_RS19805 or WP_002010525.1 or WP_002143170.1 or WP_002010051.1

159. isopentadecanoyl-Diacylglycerol kinase (IPDGK), EC 2.7.1.107
   1,2-Diisopentadecanoyl-sn-glycerol + ATP -> ADP + H+ + 1,2-diisopentadecanoyl-sn-glycerol 3-phosphate (13-methyl-tetradecanoyl, iso-C15)  (cytosol)
   Genes: WP_002010051.1 or WP_002143170.1 or WP_002010525.1 or BCERE0007_RS19805

160. isotetradecanoyl-Diacylglycerol kinase (ITDGK), EC 2.7.1.107
   1,2-Diisotetradecanoyl-sn-glycerol + ATP -> ADP + H+ + 1,2-diisotetradecanoyl-sn-glycerol 3-phosphate (12-methyl-tridecanoyl, iso-C14)  (cytosol)
   Genes: BCERE0007_RS19805 or WP_002010525.1 or WP_002010051.1 or WP_002143170.1

161. Lysophospholipase L1 (2-acylglycerophosphoethanolamine, n-C12:0) (LPLIPAL1E120), EC 3.1.1.5
   1-Acyl-sn-glycero-3-phosphoethanolamine (n-C12:0) + H2O -> laurate + sn-Glycero-3-phosphoethanolamine + H+  (cytosol)
   Genes: BCERE0007_RS08400 or BCERE0007_RS21915

162. Glycerophosphodiester phosphodiesterase (Glycerophosphoethanolamine) (GPDDA2), EC 3.1.4.46
   sn-Glycero-3-phosphoethanolamine + H2O -> Ethanolamine + Glycerol 3-phosphate + H+  (cytosol)
   Genes: (WP_002167077.1 or BCERE0007_RS02730 or BCERE0007_RS19405 or WP_002165701.1 or BCERE0007_RS24865) or BCERE0007_RS12295

163. Lysophospholipase L1 (2-acylglycerophosphoethanolamine, n-C14:0) (LPLIPAL1E140), EC 3.1.1.5
   1-Acyl-sn-glycero-3-phosphoethanolamine (n-C14:0) + H2O -> sn-Glycero-3-phosphoethanolamine + H+ + tetradecanoate (n-C14:0)  (cytosol)
   Genes: BCERE0007_RS08400 or BCERE0007_RS21915

164. Lysophospholipase L1 (2-acylglycerophosphoethanolamine, n-C14:1) (LPLIPAL1E141), EC 3.1.1.5
   1-Acyl-sn-glycero-3-phosphoethanolamine (n-C14:1) + H2O -> sn-Glycero-3-phosphoethanolamine + H+ + tetradecenoate (n-C14:1)  (cytosol)
   Genes: BCERE0007_RS08400 or BCERE0007_RS21915

165. Lysophospholipase L1 (2-acylglycerophosphoethanolamine, n-C16:0) (LPLIPAL1E160), EC 3.1.1.5
   1-Acyl-sn-glycero-3-phosphoethanolamine (n-C16:0) + H2O -> sn-Glycero-3-phosphoethanolamine + H+ + Hexadecanoate (n-C16:0)  (cytosol)
   Genes: BCERE0007_RS21915 or BCERE0007_RS08400

166. Lysophospholipase L1 (2-acylglycerophosphoethanolamine, n-C16:1) (LPLIPAL1E161), EC 3.1.1.5
   1-Acyl-sn-glycero-3-phosphoethanolamine (n-C16:1) + H2O -> sn-Glycero-3-phosphoethanolamine + H+ + Hexadecenoate (n-C16:1)  (cytosol)
   Genes: BCERE0007_RS21915 or BCERE0007_RS08400

167. Lysophospholipase L1 (2-acylglycerophosphoethanolamine, n-C18:0) (LPLIPAL1E180), EC 3.1.1.5
   1-Acyl-sn-glycero-3-phosphoethanolamine (n-C18:0) + H2O -> sn-Glycero-3-phosphoethanolamine + H+ + octadecanoate (n-C18:0)  (cytosol)
   Genes: BCERE0007_RS21915 or BCERE0007_RS08400

168. Lysophospholipase L1 (2-acylglycerophosphoethanolamine, n-C18:1) (LPLIPAL1E181), EC 3.1.1.5
   1-Acyl-sn-glycero-3-phosphoethanolamine (n-C18:1) + H2O -> sn-Glycero-3-phosphoethanolamine + H+ + octadecenoate (n-C18:1)  (cytosol)
   Genes: BCERE0007_RS21915 or BCERE0007_RS08400

169. Lysophospholipase L1 (2-acylglycerophosphoglycerol, n-C12:0) (LPLIPAL1G120), EC 3.1.1.5
   1-Acyl-sn-glycero-3-phosphoglycerol (n-C12:0) + H2O -> laurate + Glycerophosphoglycerol + H+  (cytosol)
   Genes: BCERE0007_RS21915 or BCERE0007_RS08400

170. Glycerophosphodiester phosphodiesterase (Glycerophosphoglycerol) (GPDDA4), EC 3.1.4.46
   Glycerophosphoglycerol + H2O -> Glycerol 3-phosphate + Glycerol + H+  (cytosol)
   Genes: (BCERE0007_RS24865 or WP_002165701.1 or BCERE0007_RS19405 or BCERE0007_RS02730 or WP_002167077.1) or BCERE0007_RS12295

171. Lysophospholipase L1 (2-acylglycerophosphoglycerol, n-C14:0) (LPLIPAL1G140), EC 3.1.1.5
   1-Acyl-sn-glycero-3-phosphoglycerol (n-C14:0) + H2O -> Glycerophosphoglycerol + H+ + tetradecanoate (n-C14:0)  (cytosol)
   Genes: BCERE0007_RS21915 or BCERE0007_RS08400

172. Lysophospholipase L1 (2-acylglycerophosphoglycerol, n-C14:1) (LPLIPAL1G141), EC 3.1.1.5
   1-Acyl-sn-glycero-3-phosphoglycerol (n-C14:1) + H2O -> Glycerophosphoglycerol + H+ + tetradecenoate (n-C14:1)  (cytosol)
   Genes: BCERE0007_RS21915 or BCERE0007_RS08400

173. Lysophospholipase L1 (2-acylglycerophosphoglycerol, n-C16:0) (LPLIPAL1G160), EC 3.1.1.5
   1-Acyl-sn-glycero-3-phosphoglycerol (n-C16:0) + H2O -> Glycerophosphoglycerol + H+ + Hexadecanoate (n-C16:0)  (cytosol)
   Genes: BCERE0007_RS21915 or BCERE0007_RS08400

174. Lysophospholipase L1 (2-acylglycerophosphoglycerol, n-C16:1) (LPLIPAL1G161), EC 3.1.1.5
   1-Acyl-sn-glycero-3-phosphoglycerol (n-C16:1) + H2O -> Glycerophosphoglycerol + H+ + Hexadecenoate (n-C16:1)  (cytosol)
   Genes: BCERE0007_RS21915 or BCERE0007_RS08400

175. Lysophospholipase L1 (2-acylglycerophosphoglycerol, n-C18:0) (LPLIPAL1G180), EC 3.1.1.5
   1-Acyl-sn-glycero-3-phosphoglycerol (n-C18:0) + H2O -> Glycerophosphoglycerol + H+ + octadecanoate (n-C18:0)  (cytosol)
   Genes: BCERE0007_RS21915 or BCERE0007_RS08400

176. Lysophospholipase L1 (2-acylglycerophosphoglycerol, n-C18:1) (LPLIPAL1G181), EC 3.1.1.5
   1-Acyl-sn-glycero-3-phosphoglycerol (n-C18:1) + H2O -> Glycerophosphoglycerol + H+ + octadecenoate (n-C18:1)  (cytosol)
   Genes: BCERE0007_RS08400 or BCERE0007_RS21915

177. Lysophospholipase L2 (2-acylglycerophosphotidate, n-C12:0) (LPLIPAL2A120), EC 3.1.1.5
   2-dodecanoyl-sn-glycerol 3-phosphate + H2O -> laurate + Glycerol 3-phosphate + 2 H+  (cytosol)
   Genes: BCERE0007_RS21915 or BCERE0007_RS08400

178. Lysophospholipase L2 (2-acylglycerophosphotidate, n-C14:0) (LPLIPAL2A140), EC 3.1.1.5
   2-tetradecanoyl-sn-glycerol 3-phosphate + H2O -> Glycerol 3-phosphate + 2 H+ + tetradecanoate (n-C14:0)  (cytosol)
   Genes: BCERE0007_RS08400 or BCERE0007_RS21915

179. Lysophospholipase L2 (2-acylglycerophosphotidate, n-C14:1) (LPLIPAL2A141), EC 3.1.1.5
   2-tetradec-7-enoyl-sn-glycerol 3-phosphate + H2O -> Glycerol 3-phosphate + 2 H+ + tetradecenoate (n-C14:1)  (cytosol)
   Genes: BCERE0007_RS21915 or BCERE0007_RS08400

180. Lysophospholipase L2 (2-acylglycerophosphotidate, n-C16:0) (LPLIPAL2A160), EC 3.1.1.5
   2-hexadecanoyl-sn-glycerol 3-phosphate + H2O -> Glycerol 3-phosphate + 2 H+ + Hexadecanoate (n-C16:0)  (cytosol)
   Genes: BCERE0007_RS21915 or BCERE0007_RS08400

181. Lysophospholipase L2 (2-acylglycerophosphotidate, n-C16:1) (LPLIPAL2A161), EC 3.1.1.5
   2-hexadec-9-enoyl-sn-glycerol 3-phosphate + H2O -> Glycerol 3-phosphate + 2 H+ + Hexadecenoate (n-C16:1)  (cytosol)
   Genes: BCERE0007_RS08400 or BCERE0007_RS21915

182. Lysophospholipase L2 (2-acylglycerophosphotidate, n-C18:0) (LPLIPAL2A180), EC 3.1.1.5
   2-octadecanoyl-sn-glycerol 3-phosphate + H2O -> Glycerol 3-phosphate + 2 H+ + octadecanoate (n-C18:0)  (cytosol)
   Genes: BCERE0007_RS08400 or BCERE0007_RS21915

183. Lysophospholipase L2 (2-acylglycerophosphotidate, n-C18:1) (LPLIPAL2A181), EC 3.1.1.5
   2-octadec-11-enoyl-sn-glycerol 3-phosphate + H2O -> Glycerol 3-phosphate + 2 H+ + octadecenoate (n-C18:1)  (cytosol)
   Genes: BCERE0007_RS21915 or BCERE0007_RS08400

184. Lysophospholipase L2 (2-acylglycerophosphoethanolamine, n-C12:0) (LPLIPAL2E120), EC 3.1.1.5
   2-Acyl-sn-glycero-3-phosphoethanolamine (n-C12:0) + H2O -> laurate + sn-Glycero-3-phosphoethanolamine + H+  (cytosol)
   Genes: BCERE0007_RS21915 or BCERE0007_RS08400

185. Lysophospholipase L2 (2-acylglycerophosphoethanolamine, n-C14:0) (LPLIPAL2E140), EC 3.1.1.5
   2-Acyl-sn-glycero-3-phosphoethanolamine (n-C14:0) + H2O -> sn-Glycero-3-phosphoethanolamine + H+ + tetradecanoate (n-C14:0)  (cytosol)
   Genes: BCERE0007_RS21915 or BCERE0007_RS08400

186. Lysophospholipase L2 (2-acylglycerophosphoethanolamine, n-C14:1) (LPLIPAL2E141), EC 3.1.1.5
   2-Acyl-sn-glycero-3-phosphoethanolamine (n-C14:1) + H2O -> sn-Glycero-3-phosphoethanolamine + H+ + tetradecenoate (n-C14:1)  (cytosol)
   Genes: BCERE0007_RS08400 or BCERE0007_RS21915

187. Lysophospholipase L2 (2-acylglycerophosphoethanolamine, n-C16:0) (LPLIPAL2E160), EC 3.1.1.5
   2-Acyl-sn-glycero-3-phosphoethanolamine (n-C16:0) + H2O -> sn-Glycero-3-phosphoethanolamine + H+ + Hexadecanoate (n-C16:0)  (cytosol)
   Genes: BCERE0007_RS08400 or BCERE0007_RS21915

188. Lysophospholipase L2 (2-acylglycerophosphoethanolamine, n-C16:1) (LPLIPAL2E161), EC 3.1.1.5
   2-Acyl-sn-glycero-3-phosphoethanolamine (n-C16:1) + H2O -> sn-Glycero-3-phosphoethanolamine + H+ + Hexadecenoate (n-C16:1)  (cytosol)
   Genes: BCERE0007_RS08400 or BCERE0007_RS21915

189. Lysophospholipase L2 (2-acylglycerophosphoethanolamine, n-C18:0) (LPLIPAL2E180), EC 3.1.1.5
   2-Acyl-sn-glycero-3-phosphoethanolamine (n-C18:0) + H2O -> sn-Glycero-3-phosphoethanolamine + H+ + octadecanoate (n-C18:0)  (cytosol)
   Genes: BCERE0007_RS21915 or BCERE0007_RS08400

190. Lysophospholipase L2 (2-acylglycerophosphoethanolamine, n-C18:1) (LPLIPAL2E181), EC 3.1.1.5
   2-Acyl-sn-glycero-3-phosphoethanolamine (n-C18:1) + H2O -> sn-Glycero-3-phosphoethanolamine + H+ + octadecenoate (n-C18:1)  (cytosol)
   Genes: BCERE0007_RS08400 or BCERE0007_RS21915

191. Lysophospholipase L2 (2-acylglycerophosphoglycerol, n-C12:0) (LPLIPAL2G120), EC 3.1.1.5
   2-Acyl-sn-glycero-3-phosphoglycerol (n-C12:0) + H2O -> laurate + Glycerophosphoglycerol + H+  (cytosol)
   Genes: BCERE0007_RS21915 or BCERE0007_RS08400

192. Lysophospholipase L2 (2-acylglycerophosphoglycerol, n-C14:0) (LPLIPAL2G140), EC 3.1.1.5
   2-Acyl-sn-glycero-3-phosphoglycerol (n-C14:0) + H2O -> Glycerophosphoglycerol + H+ + tetradecanoate (n-C14:0)  (cytosol)
   Genes: BCERE0007_RS08400 or BCERE0007_RS21915

193. Lysophospholipase L2 (2-acylglycerophosphoglycerol, n-C14:1) (LPLIPAL2G141), EC 3.1.1.5
   2-Acyl-sn-glycero-3-phosphoglycerol (n-C14:1) + H2O -> Glycerophosphoglycerol + H+ + tetradecenoate (n-C14:1)  (cytosol)
   Genes: BCERE0007_RS08400 or BCERE0007_RS21915

194. Lysophospholipase L2 (2-acylglycerophosphoglycerol, n-C16:0) (LPLIPAL2G160), EC 3.1.1.5
   2-Acyl-sn-glycero-3-phosphoglycerol (n-C16:0) + H2O -> Glycerophosphoglycerol + H+ + Hexadecanoate (n-C16:0)  (cytosol)
   Genes: BCERE0007_RS21915 or BCERE0007_RS08400

195. Lysophospholipase L2 (2-acylglycerophosphoglycerol, n-C16:1) (LPLIPAL2G161), EC 3.1.1.5
   2-Acyl-sn-glycero-3-phosphoglycerol (n-C16:1) + H2O -> Glycerophosphoglycerol + H+ + Hexadecenoate (n-C16:1)  (cytosol)
   Genes: BCERE0007_RS21915 or BCERE0007_RS08400

196. Lysophospholipase L2 (2-acylglycerophosphoglycerol, n-C18:0) (LPLIPAL2G180), EC 3.1.1.5
   2-Acyl-sn-glycero-3-phosphoglycerol (n-C18:0) + H2O -> Glycerophosphoglycerol + H+ + octadecanoate (n-C18:0)  (cytosol)
   Genes: BCERE0007_RS21915 or BCERE0007_RS08400

197. Lysophospholipase L2 (2-acylglycerophosphoglycerol, n-C18:1) (LPLIPAL2G181), EC 3.1.1.5
   2-Acyl-sn-glycero-3-phosphoglycerol (n-C18:1) + H2O -> Glycerophosphoglycerol + H+ + octadecenoate (n-C18:1)  (cytosol)
   Genes: BCERE0007_RS08400 or BCERE0007_RS21915

198. CTP:N-methylethanolamine-phosphate cytidylyltransferase (MEAPCT)
   N-methylethanolaminium phosphate(1-) + CTP + H+ <-> CDP-N-methylethanolamine + Diphosphate  (cytosol)
   Genes: WP_002009811.1 or BCERE0007_RS00675